Reactions with no subsystem in Zoogloea sp. LCSB751 (part 2 of 3)
Subsystem of 1965277.0 (lanl/friendlyNets), a genome-scale metabolic model of Zoogloea sp. LCSB751. It holds 353 reactions and 286 genes.

- 1-Acyl-sn-glycero-3-phosphoethanolamine dodecanoyl + H2O <-> H+ + Glycerophosphoethanolamine + ddca in the cytosol. Lysophospholipase L1 (2-acylglycerophosphoethanolamine, n-C12:0) (periplasm) (EC 3.1.1.5), encoded by WP_079435278.1.
- 1-Acyl-sn-glycero-3-phosphoethanolamine hexadecanoyl + H2O <-> H+ + Palmitate + Glycerophosphoethanolamine in the cytosol. Lysophospholipase L1 (2-acylglycerophosphoethanolamine, n-C16:0) (periplasm) (EC 3.1.1.5), encoded by WP_079435278.1.
- 1-Acyl-sn-glycero-3-phosphoglycerol hexadecanoyl + H2O <-> H+ + Palmitate + Glycerophosphoglycerol in the cytosol. Lysophospholipase L1 (2-acylglycerophosphoglycerol, n-C16:0) (periplasm) (EC 3.1.1.5), encoded by WP_079435278.1.
- H2O + 2-Acyl-sn-glycero-3-phosphoglycerol hexadecanoyl <-> H+ + Palmitate + Glycerophosphoglycerol in the cytosol. Lysophospholipase L2 (2-acylglycerophosphoglycerol, n-C16:0) (EC 3.1.1.5), encoded by WP_079435278.1.
- Glycerophosphoglycerol + H2O -> Glycerol + H+ + Glycerol-3-phosphate in the cytosol. Glycerophosphodiester phosphodiesterase (Glycerophosphoglycerol) (EC 3.1.4.46), encoded by WP_079434119.1.
- 1-Acyl-sn-glycero-3-phosphoglycerol hexadec-9-enoyl + H2O <-> H+ + Glycerophosphoglycerol + hexadecenoate in the cytosol. Lysophospholipase L1 (2-acylglycerophosphoglycerol, n-C16:1) (periplasm) (EC 3.1.1.5), encoded by WP_079435278.1.
- 2-Acyl-sn-glycero-3-phosphoglycerol dodecanoyl + H2O <-> H+ + ddca + Glycerophosphoglycerol in the cytosol. Lysophospholipase L2 (2-acylglycerophosphoglycerol, n-C12:0) (EC 3.1.1.5), encoded by WP_079435278.1.
- 1-Acyl-sn-glycero-3-phosphoglycerol dodecanoyl + H2O <-> H+ + ddca + Glycerophosphoglycerol in the cytosol. Lysophospholipase L1 (2-acylglycerophosphoglycerol, n-C12:0) (periplasm) (EC 3.1.1.5), encoded by WP_079435278.1.
- 1-Acyl-sn-glycero-3-phosphoglycerol octadecanoyl + H2O <-> H+ + ocdca + Glycerophosphoglycerol in the cytosol. Lysophospholipase L1 (2-acylglycerophosphoglycerol, n-C18:0) (periplasm) (EC 3.1.1.5), encoded by WP_079435278.1.
- ocdca + 2-Acyl-sn-glycero-3-phosphoethanolamine (n-C18:0) + ATP -> phosphatidylethanolamine dioctadecanoyl + PPi + AMP + H+ in the cytosol. 2-acyl-glycerophospho-ethanolamine acyltransferase (n-C18:0) (EC 2.3.1.40), encoded by WP_079434612.1 or WP_079434610.1 or WP_173862658.1 or WP_139379750.1 or WP_079434612.1 or WP_173862658.1 or WP_139379750.1.
- 2-Acyl-sn-glycero-3-phosphoglycerol octadecanoyl + ATP + ocdca -> Phosphatidylglycerol dioctadecanoyl + PPi + AMP + H+ in the cytosol. 2-acyl-glycerophospho-glycerol acyltransferase (n-C18:0) (EC 2.3.1.40), encoded by WP_079434612.1 or WP_079434610.1 or WP_173862658.1 or WP_139379750.1 or WP_079434612.1 or WP_173862658.1 or WP_139379750.1.
- 1,2-dioctadecanoyl-sn-glycerol 3-phosphate + H2O <-> H+ + ocdca + 2-octadecanoyl-sn-glycerol 3-phosphate in the cytosol. Phospholipase A1 (phosphatidate, n-C18:0) (periplasm) (EC 3.1.1.32), encoded by WP_079434828.1.
- H2O + 2-Acyl-sn-glycero-3-phosphoglycerol octadecanoyl <-> H+ + ocdca + Glycerophosphoglycerol in the cytosol. Lysophospholipase L2 (2-acylglycerophosphoglycerol, n-C18:0) (EC 3.1.1.5), encoded by WP_079435278.1.
- 1-Acyl-sn-glycero-3-phosphoglycerol tetradec-7-enoyl + H2O <-> H+ + Glycerophosphoglycerol + tetradecenoate in the cytosol. Lysophospholipase L1 (2-acylglycerophosphoglycerol, n-C14:1) (periplasm) (EC 3.1.1.5), encoded by WP_079435278.1.
- 2-Acyl-sn-glycero-3-phosphoglycerol tetradecanoyl + H2O <-> H+ + Glycerophosphoglycerol + Myristic acid in the cytosol. Lysophospholipase L2 (2-acylglycerophosphoglycerol, n-C14:0) (EC 3.1.1.5), encoded by WP_079435278.1.
- H2O + 2-Acyl-sn-glycero-3-phosphoglycerol octadec-11-enoyl <-> H+ + Glycerophosphoglycerol + octadecenoate in the cytosol. Lysophospholipase L2 (2-acylglycerophosphoglycerol, n-C18:1) (EC 3.1.1.5), encoded by WP_079435278.1.
- 1-Acyl-sn-glycero-3-phosphoglycerol tetradecanoyl + H2O <-> H+ + Glycerophosphoglycerol + Myristic acid in the cytosol. Lysophospholipase L1 (2-acylglycerophosphoglycerol, n-C14:0) (periplasm) (EC 3.1.1.5), encoded by WP_079435278.1.
- 1-Acyl-sn-glycero-3-phosphoglycerol octadec-11-enoyl + H2O <-> H+ + Glycerophosphoglycerol + octadecenoate in the cytosol. Lysophospholipase L1 (2-acylglycerophosphoglycerol, n-C18:1) (periplasm) (EC 3.1.1.5), encoded by WP_079435278.1.
- H2O + 2-Acyl-sn-glycero-3-phosphoglycerol hexadec-9-enoyl <-> H+ + Glycerophosphoglycerol + hexadecenoate in the cytosol. Lysophospholipase L2 (2-acylglycerophosphoglycerol, n-C16:1) (EC 3.1.1.5), encoded by WP_079435278.1.
- 2-Acyl-sn-glycero-3-phosphoglycerol hexadec-9-enoyl + ATP + hexadecenoate -> PPi + AMP + H+ + Phosphatidylglycerol dihexadec-9-enoyl in the cytosol. 2-acyl-glycerophospho-glycerol acyltransferase (n-C16:1) (EC 2.3.1.40), encoded by WP_079434612.1 or WP_173862658.1 or WP_139379750.1 or WP_079434612.1 or WP_079434610.1 or WP_173862658.1 or WP_139379750.1.
- ATP + CoA + hexadecenoate -> Hexadecenoyl-CoA + PPi + AMP in the cytosol. fatty-acid--CoA ligase (hexadecenoate), peroxisomal, encoded by WP_079433606.1 or WP_079433144.1 or WP_079433763.1 or WP_079434257.1 or WP_079433676.1 or WP_079436243.1 or WP_079435226.1 or WP_079433710.1 or WP_079433415.1.
- 2-Acyl-sn-glycero-3-phosphoethanolamine hexadec-9-enoyl + H2O <-> H+ + Glycerophosphoethanolamine + hexadecenoate in the cytosol. Lysophospholipase L2 (2-acylglycerophosphoethanolamine, n-C16:1) (EC 3.1.1.5), encoded by WP_079435278.1.
- 1-Acyl-sn-glycero-3-phosphoethanolamine tetradec-7-enoyl + H2O <-> H+ + Glycerophosphoethanolamine + tetradecenoate in the cytosol. Lysophospholipase L1 (2-acylglycerophosphoethanolamine, n-C14:1) (periplasm) (EC 3.1.1.5), encoded by WP_079435278.1.
- tetradecenoate + 2-Acyl-sn-glycero-3-phosphoethanolamine tetradec-7-enoyl + ATP -> phosphatidylethanolamine ditetradec-7-enoyl + PPi + AMP + H+ in the cytosol. 2-acyl-glycerophospho-ethanolamine acyltransferase (n-C14:1) (EC 2.3.1.40), encoded by WP_079434612.1 or WP_173862658.1 or WP_139379750.1 or WP_079434612.1 or WP_079434610.1 or WP_173862658.1 or WP_139379750.1.
- octadecenoate + 2-Acyl-sn-glycero-3-phosphoglycerol octadec-11-enoyl + ATP -> Phosphatidylglycerol dioctadec-11-enoyl + PPi + AMP + H+ in the cytosol. 2-acyl-glycerophospho-glycerol acyltransferase (n-C18:1) (EC 2.3.1.40), encoded by WP_079434612.1 or WP_079434610.1 or WP_173862658.1 or WP_139379750.1 or WP_079434612.1 or WP_173862658.1 or WP_139379750.1.
- ATP + octadecenoate + 2-Acyl-sn-glycero-3-phosphoethanolamine octadec-11-enoyl -> phosphatidylethanolamine dioctadec-11-enoyl + PPi + AMP + H+ in the cytosol. 2-acyl-glycerophospho-ethanolamine acyltransferase (n-C18:1) (EC 2.3.1.40), encoded by WP_079434612.1 or WP_079434610.1 or WP_173862658.1 or WP_139379750.1 or WP_079434612.1 or WP_173862658.1 or WP_139379750.1.
- ATP + CoA + octadecenoate -> Octadecenoyl-CoA + PPi + AMP in the cytosol. fatty-acid--CoA ligase (octadecenoate), encoded by WP_079433606.1 or WP_079433144.1 or WP_079433763.1 or WP_079434257.1 or WP_079433676.1 or WP_079436243.1 or WP_079435226.1 or WP_079433710.1 or WP_079433415.1.
- CTP + 1,2-ditetradecanoyl-sn-glycerol 3-phosphate -> PPi + H+ + CDP-1,2-ditetradecanoylglycerol in the cytosol. CDP-diacylglycerol synthetase (n-C14:0) (EC 2.7.7.41), encoded by WP_079433506.1.
- -> DNA replication in the cytosol. DNA replication, encoded by WP_139379693.1 or WP_079432809.1 or WP_088179542.1 or WP_079433785.1 or WP_088179435.1 or WP_079435959.1 or (WP_079434515.1 and WP_079435387.1 and WP_079435649.1 and WP_088179384.1 and WP_079434512.1 and WP_079434537.1 and WP_079432820.1 and WP_079434029.1 and WP_079433562.1 and WP_079434514.1 and (WP_079433520.1 or WP_139379665.1) and WP_079437033.1 and WP_079432850.1) or WP_079436937.1.
- gly-asp-L + H2O <-> L-Aspartate + Glycine in the cytosol. aminopeptidase (EC 3.4.13.18), encoded by WP_216820058.1 or WP_079432901.1 or WP_079436076.1 or WP_079433512.1 or WP_079436938.1.
- Gly-Phe + H2O <-> L-Phenylalanine + Glycine in the cytosol. Gly-Phe aminopeptidase (EC 3.4.11.2), encoded by WP_216820058.1 or WP_079432901.1 or WP_079436076.1 or WP_079433512.1 or WP_079436938.1.
- L-alanylglycine + H2O <-> L-Alanine + Glycine in the cytosol. aminopeptidase (EC 3.4.13.18), encoded by WP_216820058.1 or WP_079432901.1 or WP_079436076.1 or WP_079433512.1 or WP_079436938.1.
- Gly-Tyr + H2O <-> L-Tyrosine + Glycine in the cytosol. Gly-Try aminopeptidase (EC 3.4.11.2), encoded by WP_216820058.1 or WP_079432901.1 or WP_079436076.1 or WP_079433512.1 or WP_079436938.1.
- Gly-Gln + H2O <-> Glycine + L-Glutamine in the cytosol. aminopeptidase (EC 3.4.13.18), encoded by WP_216820058.1 or WP_079432901.1 or WP_079436076.1 or WP_079433512.1 or WP_079436938.1.
- Gly-Cys + H2O <-> Glycine + L-Cysteine in the cytosol. Gly-Cys aminopeptidase (EC 3.4.11.2), encoded by WP_216820058.1 or WP_079432901.1 or WP_079436076.1 or WP_079433512.1 or WP_079436938.1.
- gly-glu-L + H2O <-> L-Glutamate + Glycine in the cytosol. methionyl aminopeptidase, encoded by WP_216820058.1 or WP_079432901.1 or WP_079436076.1 or WP_079433512.1 or WP_079436938.1.
- 10-Formyltetrahydrofolate + ATP + L-Glutamate -> 10-Formyl-THF-L-glutamate + ADP + Phosphate + H+ in the cytosol. 10-Formyltetrahydrofolate:L-glutamate ligase (ADP-forming) (EC 6.3.2.12, 6.3.2.17), encoded by WP_079433659.1 and WP_079433659.1.
- ala-L-glu-L + H2O <-> L-Glutamate + L-Alanine in the cytosol. methionyl aminopeptidase, encoded by WP_216820058.1 or WP_079432901.1 or WP_079436076.1 or WP_079433512.1 or WP_079436938.1.
- ala-L-Thr-L + H2O <-> L-Threonine + L-Alanine in the cytosol. methionyl aminopeptidase, encoded by WP_216820058.1 or WP_079432901.1 or WP_079436076.1 or WP_079433512.1 or WP_079436938.1.
- Ala-Gln + H2O <-> L-Alanine + L-Glutamine in the cytosol. aminopeptidase (EC 3.4.13.18), encoded by WP_216820058.1 or WP_079432901.1 or WP_079436076.1 or WP_079433512.1 or WP_079436938.1.
- ala-L-asp-L + H2O <-> L-Alanine + L-Aspartate in the cytosol. aminopeptidase (EC 3.4.13.18), encoded by WP_216820058.1 or WP_079432901.1 or WP_079436076.1 or WP_079433512.1 or WP_079436938.1.
- Ala-His + H2O <-> L-Alanine + L-Histidine in the cytosol. aminopeptidase (EC 3.4.13.18), encoded by WP_216820058.1 or WP_079432901.1 or WP_079436076.1 or WP_079433512.1 or WP_079436938.1.
- met-L-ala-L + H2O + H+ <-> L-Alanine + L-Methionine in the cytosol. methionyl aminopeptidase, encoded by WP_216820058.1 or WP_079432901.1 or WP_079436076.1 or WP_079433512.1 or WP_079436938.1.
- ATP + L-Alanine + UDP-MurNAc -> H2O + ADP + Phosphate + UDP-N-acetylmuramoyl-L-alanine in the cytosol. UDP-N-acetylmuramate-alanine ligase, no gene assigned.
- Gly-Met + H2O <-> Glycine + L-Methionine in the cytosol. aminopeptidase (EC 3.4.13.18), encoded by WP_216820058.1 or WP_079432901.1 or WP_079436076.1 or WP_079433512.1 or WP_079436938.1.
- Gly-Leu + H2O <-> Glycine + L-Leucine in the cytosol. Gly-Leu aminopeptidase (EC 3.4.11.2), encoded by WP_216820058.1 or WP_079432901.1 or WP_079436076.1 or WP_079433512.1 or WP_079436938.1.
- gly-asn-L + H2O <-> Glycine + L-Asparagine in the cytosol. methionyl aminopeptidase, encoded by WP_216820058.1 or WP_079432901.1 or WP_079436076.1 or WP_079433512.1 or WP_079436938.1.
- GTP + Sulfate + H2O + ATP -> GDP + APS + Phosphate + PPi + H+ in the cytosol. Sulfate adenyltransferase, encoded by WP_079432723.1 and WP_079432724.1.
- APS + trdrd -> AMP + H+ + Sulfite + trdox in the cytosol. AMP,sulfite:thioredoxin-disulfide oxidoreductase(adenosine-5'-phosphosulfate-forming) (EC 1.8.4.10), encoded by WP_079432725.1.
- 3-phosphoadenylylsulfate + glutaredoxin (reduced) <-> Adenosine 3-5-bisphosphate + H+ + Sulfite + glutaredoxin (oxidized) in the cytosol. phosphoadenylyl-sulfate reductase (glutaredoxin) (EC 1.8.4.8), encoded by WP_173862675.1.
- H2O + Adenosine 3-5-bisphosphate -> Phosphate + AMP in the cytosol. Adenosine 3',5'-bisphosphate 3'-phosphohydrolase (EC 3.1.3.7), no gene assigned.
- glutaredoxin (reduced) + UDP <-> glutaredoxin (oxidized) + H2O + dUDP in the cytosol. ribonucleoside-diphosphate reductase (UDP) (glutaredoxin), encoded by WP_173862675.1.
- GDP + glutaredoxin (reduced) <-> H2O + dGDP + glutaredoxin (oxidized) in the cytosol. ribonucleoside-diphosphate reductase (GDP) (glutaredoxin), encoded by WP_173862675.1.
- Peptide-L-methionine + H2O + trdox <-> Peptide-L-methionine (R)-S-oxide + trdrd in the cytosol. peptide-methionine:thioredoxin-disulfide S-oxidoreductase (EC 1.8.4.12), encoded by WP_079436690.1.
- H2S2O3 + trdrd + O-Acetyl-L-serine -> Acetate + Sulfite + trdox + H+ + L-Cysteine in the cytosol. O3-acetyl-L-serine:thiosulfate 2-amino-2-carboxyethyltransferase (reducing, L-cysteine-forming) (EC 2.5.1.47, 2.5.1.49), encoded by WP_079434110.1 or WP_139379793.1 or WP_079436349.1.
- H2O2 + trdrd -> 2 H2O + trdox in the cytosol. hydrogen peroxide reductase (thioredoxin) (EC 1.11.1.-), encoded by WP_079433792.1 or WP_079433993.1.
- FADH2 + Ubiquinone-8 -> FAD + H+ + Ubiquinol-8 in the cytosol. succinate dehyrdogenase, encoded by WP_079436770.1 or WP_173862688.1.
- LACT + H2O <-> D-Glucose + Galactose in the cytosol. Lactose galactohydrolase (EC 3.2.1.108, 3.2.1.23), encoded by WP_079436446.1 or WP_139379711.1.
- Bis(5'-adenosyl) pentaphosphate + H2O <-> ATP + ADP in the cytosol. P1,P5-bis(5'-adenosyl)pentaphosphate nucleotidohydrolase (ATP-forming) (EC 3.6.1.61), encoded by WP_079435492.1.
- Tetrahydropteroyltri-L-glutamate + S-Adenosyl-L-methionine -> 5-Methyltetrahydropteroyltri-L-glutamate + S-Adenosyl-homocysteine + H+ in the cytosol. Methyltransferase (EC 2.1.1.-), encoded by WP_216820053.1 or WP_079437554.1.
- S-Adenosyl-L-methionine + 2 H+ + Cobalt-precorrin 2 <-> S-Adenosyl-homocysteine + Cobalt-precorrin 3 in the cytosol. Cobalt-precorrin-2 C(20)-methyltransferase (EC 2.1.1.151), encoded by WP_079433061.1.
- trans-Aconitate + S-Adenosyl-L-methionine <-> (E)-3-(Methoxycarbonyl)pent-2-enedioate + S-Adenosyl-homocysteine in the cytosol. S-adenosyl-L-methionine:(E)-prop-1-ene-1,2,3-tricarboxylate 2'-O-methyltransferase (EC 2.1.1.144), encoded by WP_079434524.1.
- 1,2-Diacyl-sn-glycerol ditetradec-7-enoyl + ATP -> 1,2-ditetradec-7-enoyl-sn-glycerol 3-phosphate + ADP in the cytosol. diacylglycerol kinase (n-C14:1) (EC 2.7.1.107), encoded by WP_079432807.1 or WP_079434880.1.
- CTP + 1,2-ditetradec-7-enoyl-sn-glycerol 3-phosphate -> CDP-1,2-ditetradec-7-enoylglycerol + PPi + H+ in the cytosol. CDP-diacylglycerol synthetase (n-C14:1) (EC 2.7.7.41), encoded by WP_079433506.1.
- 1,2-Dianteisoheptadecanoyl-sn-glycerol + ATP <-> 1,2-dianteisoheptadecanoyl-sn-glycerol 3-phosphate + ADP in the cytosol. anteisoheptadecanoyl-Diacylglycerol kinase (EC 2.7.1.107), encoded by WP_079432807.1 or WP_079434880.1.
- CTP + 1,2-dianteisoheptadecanoyl-sn-glycerol 3-phosphate -> PPi + H+ + CDP-1,2-dianteisoheptadecanoylglycerol in the cytosol. anteisoheptadecanoyl-phosphatidate cytidylyltransferase (EC 2.7.7.41), encoded by WP_079433506.1.
- 6-methyl-trans-oct-2-enoyl-ACP + NADH + H+ -> 6-methyl-octanoyl-ACP + NAD in the cytosol. 6-methyl-trans-oct-2-enoyl-ACP:NAD+ oxidoreductase (A-specific) (EC 1.3.1.0), encoded by WP_079434692.1 or WP_079437324.1.
- 5-methyl-3-hydroxy-hexanoyl-ACP <-> 5-methyl-trans-hex-2-enoyl-ACP + H2O in the cytosol. 5-methyl-3-hydroxy-hexanoyl-ACP hydro-lyase (EC 4.2.1.0), encoded by WP_079433688.1.
- NADH + H+ + 5-methyl-trans-hex-2-enoyl-ACP -> 5-methyl-hexanoyl-ACP + NAD in the cytosol. 5-methyl-trans-hex-2-enoyl-ACP:NAD+ oxidoreductase (A-specific) (EC 1.3.1.0), encoded by WP_079434692.1 or WP_079437324.1.
- FMNH2 + Sulfoacetate + O2 -> Glyoxalate + FMN + H2O + H+ + Sulfite in the cytosol. FMNH2-dependent monooxygenase (sulfoacetate), encoded by WP_079434779.1 or WP_079434993.1.
- H2O + NAD + Glyoxalate <-> Oxalate + NADH + 2 H+ in the cytosol. aldehyde dehydrogenase (glyoxylate, NAD), encoded by WP_079432977.1 or WP_079434343.1 or WP_079432751.1.
- Glycolate + Ubiquinone-8 <-> Glyoxalate + Ubiquinol-8 in the cytosol. Glycolate oxidase, encoded by WP_079433912.1 and WP_079433913.1 and WP_079433914.1.
- NH3 + Glyoxalate -> H2O + Iminoglycine in the cytosol. RXN-13329, no gene assigned.
- 7-methyl-3-hydroxy-octanoyl-ACP <-> H2O + 7-methyl-trans-oct-2-enoyl-ACP in the cytosol. 7-methyl-3-hydroxy-octanoyl-ACP hydro-lyase (EC 4.2.1.0), encoded by WP_079433688.1.
- NADH + 7-methyl-trans-oct-2-enoyl-ACP + H+ -> NAD + 7-methyl-octanoyl-ACP in the cytosol. 7-methyl-trans-oct-2-enoyl-ACP:NAD+ oxidoreductase (A-specific) (EC 1.3.1.0), encoded by WP_079434692.1 or WP_079437324.1.
- 12-methyl-trans-tetra-dec-2-enoyl-ACP + NADH + H+ -> 12-methyl-tetra-decanoyl-ACP + NAD in the cytosol. 12-methyl-trans-tetra-dec-2-enoyl-ACP:NAD+ oxidoreductase (A-specific) (EC 1.3.1.0), encoded by WP_079434692.1 or WP_079437324.1.
- Selenomethionine + H2O + ATP -> Se-Adenosylselenomethionine + Phosphate + PPi + H+ in the cytosol. ATP:L-selenomethione S-adenosyltransferase (EC 2.5.1.6), encoded by WP_079435560.1.
- TTP + NAD -> dTDP + NADP + H+ in the cytosol. NAD kinase (dTTP) (EC 2.7.1.23), encoded by WP_079433639.1.
- Palmitoyllipoteichoic acid (n=24), linked, unsubstituted + 24 UDP-N-acetylglucosamine <-> Palmitoyllipoteichoic acid (n=24), linked, N-acetyl-D-glucosamine + 24 UDP in the cytosol. palmitoyl-lipoteichoic acid synthesis (n=24), linked, N-acetylglucosamine substituted (EC 2.7.8.-), encoded by WP_079435494.1.
- gly-pro-L + H2O -> L-Proline + Glycine in the cytosol. methionyl aminopeptidase, encoded by WP_216820058.1 or WP_079432901.1 or WP_079436076.1 or WP_079433512.1 or WP_079436938.1.
- L-Proline + Ubiquinone-8 -> H+ + 1-Pyrroline-5-carboxylate + Ubiquinol-8 in the cytosol. proline oxidase (EC 1.5.1.2), encoded by WP_079432866.1.
- 2 2-Methylbutyryl-CoA + O2 -> 2 Tiglyl-CoA + 2 H2O in the cytosol. (S)-2-methylbutanoyl-CoA:oxygen 2,3-oxidoreductase (EC 1.3.99.2), encoded by WP_079434103.1 or WP_079436456.1 or WP_079437199.1.
- fa4 + ATP + CoA -> PPi + AMP + fa4coa in the cytosol. FACOAL150(anteiso) (EC 6.2.1.3), encoded by WP_079433606.1 or WP_079433144.1 or WP_079433763.1 or WP_079434257.1 or WP_079433676.1 or WP_079436243.1 or WP_079435226.1 or WP_079433710.1 or WP_079433415.1.
- N-Acetyl-D-glucosamine(anhydrous)N-Acetylmuramyl-tetrapeptide + H2O <-> N-Acetyl-D-glucosamine + 1,6-anhydrous-N-Acetylmuramyl-tetrapeptide in the cytosol. N-Acetyl-D-glucosamine(anhydrous)N-Acetylmuramyl-tetrapeptide beta -1,4-N-acetylglucosaminidase, encoded by WP_079435583.1.
- H2O + 1,6-anhydrous-N-Acetylmuramyl-tetrapeptide <-> L-alanine-D-glutamate-meso-2,6-diaminoheptanedioate-D-alanine + 1,6-anhydrous-N-Acetylmuramate in the cytosol. anhydrous-N-Acetylmuramyl-tetrapeptide amidase, encoded by WP_216820056.1 or WP_079437068.1 or WP_079433021.1.
- UDP-MurNAc + L-alanine-D-glutamate-meso-2,6-diaminoheptanedioate-D-alanine + ATP -> UDP-N-acetylmuramoyl-L-alanyl-D-gamma-glutamyl-meso-2,6-diaminopimelate-D-alanine + ADP + Phosphate + H+ in the cytosol. UDP-N-acetylmuramate:L-alanyl-gamma-D-glutamyl-meso-diaminopimelate-D-alanine ligase, encoded by WP_079435483.1.
- H2O + N-Acetyl-D-glucosamine(anhydrous)N-Acetylmuramyl-tetrapeptide <-> L-alanine-D-glutamate-meso-2,6-diaminoheptanedioate-D-alanine + N-Acetyl-D-glucosamine(anhydrous)N-Acetylmuramic acid in the cytosol. N-Acetyl-D-glucosamine(anhydrous)N-Acetylmuramyl-tetrapeptide amidase, encoded by WP_216820056.1 or WP_079437068.1 or WP_079433021.1.
- N-Acetyl-D-glucosamine(anhydrous)N-Acetylmuramyl-tripeptide + H2O <-> L-alanine-D-glutamate-meso-2,6-diaminoheptanedioate + N-Acetyl-D-glucosamine(anhydrous)N-Acetylmuramic acid in the cytosol. N-Acetyl-D-glucosamine(anhydrous)N-Acetylmuramyl-tripeptide amidase, encoded by WP_216820056.1 or WP_079437068.1 or WP_079433021.1.
- 1,6-anhydrous-N-Acetylmuramyl-tripeptide + H2O <-> 1,6-anhydrous-N-Acetylmuramate + L-alanine-D-glutamate-meso-2,6-diaminoheptanedioate in the cytosol. anhydrous-N-Acetylmuramyl-tripeptide amidase, encoded by WP_216820056.1 or WP_079437068.1 or WP_079433021.1.
- L-Lactate + Ubiquinone-8 -> Pyruvate + Ubiquinol-8 in the cytosol. lactate oxidation (EC 1.1.2.3), encoded by WP_254050976.1.
- UTP + Pyruvate -> UDP + Phosphoenolpyruvate + H+ in the cytosol. UTP:pyruvate 2-O-phosphotransferase (EC 2.7.1.40), encoded by WP_079437368.1.
- Reducedferredoxin + CO2 + Acetyl-CoA + H+ <-> Oxidizedferredoxin + CoA + Pyruvate in the cytosol. pyruvate ferredoxin oxidoreductase (EC 1.2.7.1), encoded by WP_079436811.1.
- Pyruvate + CTP -> CDP + Phosphoenolpyruvate + H+ in the cytosol. CTP:pyruvate 2-O-phosphotransferase (EC 2.7.1.40), encoded by WP_079437368.1.
- Indolepyruvate + CoA + Oxidizedferredoxin <-> S-2-(Indol-3-yl)acetyl-CoA + CO2 + Reducedferredoxin in the cytosol. 3-(indol-3-yl)pyruvate:ferredoxin oxidoreductase (decarboxylating,CoA-indole-acetylating) (EC 1.2.7.8), encoded by WP_079435545.1 or WP_079437417.1 or WP_079437208.1.
- NADP + H+ + Reducedferredoxin <-> NADPH + Oxidizedferredoxin in the cytosol. Ferredoxin:NADP+ oxidoreductase (EC 1.18.1.2), encoded by WP_079433799.1 or WP_079435439.1 or WP_079433020.1.
- NADPH + 2 Oxidizedferredoxin -> NADP + H+ + 2 Reducedferredoxin in the cytosol. Ferredoxin:NADP+ oxidoreductase (EC 1.18.1.2), encoded by WP_079433799.1 or WP_079435439.1 or WP_079433020.1.
- 1,2-Diisopentadecanoyl-sn-glycerol + ATP <-> 1,2-diisopentadecanoyl-sn-glycerol 3-phosphate + ADP in the cytosol. isopentadecanoyl-Diacylglycerol kinase (EC 2.7.1.107), encoded by WP_079432807.1 or WP_079434880.1.
- CTP + 1,2-diisopentadecanoyl-sn-glycerol 3-phosphate -> PPi + H+ + CDP-1,2-diisopentadecanoylglycerol in the cytosol. isopentadecanoyl-phosphatidate cytidylyltransferase (EC 2.7.7.41), encoded by WP_079433506.1.
- Anteisopentadecanoyllipoteichoic acid (n=24), linked, unsubstituted + 24 UDP-N-acetylglucosamine <-> Anteisopentadecanoyllipoteichoic acid (n=24), linked, N-acetyl-D-glucosamine + 24 UDP in the cytosol. anteisopentadecanoyl-lipoteichoic acid synthesis (n=24), linked, N-acetylglucosamine substituted (EC 2.7.8.-), encoded by WP_079435494.1.
- 8-methyl-trans-dec-2-enoyl-ACP + NADH + H+ -> 8-methyl-decanoyl-ACP + NAD in the cytosol. 8-methyl-trans-dec-2-enoyl-ACP:NAD+ oxidoreductase (A-specific) (EC 1.3.1.0), encoded by WP_079434692.1 or WP_079437324.1.
- 1,2-Diacyl-sn-glycerol dihexadecanoyl + ATP -> 1,2-dihexadecanoyl-sn-glycerol 3-phosphate + ADP in the cytosol. diacylglycerol kinase (n-C16:0) (EC 2.7.1.107), encoded by WP_079432807.1 or WP_079434880.1.
- CTP + 1,2-dihexadecanoyl-sn-glycerol 3-phosphate -> PPi + H+ + CDP-1,2-dihexadecanoylglycerol in the cytosol. CDP-diacylglycerol synthetase (n-C16:0) (EC 2.7.7.41), encoded by WP_079433506.1.
- O2 + FMNH2 + hexanesulfonate -> hexanal + H2O + FMN + H+ + Sulfite in the cytosol. FMN-dependent monooxygenase (hexanesulfonate), encoded by WP_079434779.1.
- 14-methyl-trans-pentadec-2-enoyl-ACP + NADH + H+ -> 14-methyl-pentadecanoyl-ACP + NAD in the cytosol. 14-methyl-trans-pentadec-2-enoyl-ACP:NAD+ oxidoreductase (A-specific) (EC 1.3.1.0), encoded by WP_079434692.1 or WP_079437324.1.
- 13-methyl-trans-tetra-dec-2-enoyl-ACP + NADH + H+ -> 13-methyl-tetra-decanoyl-ACP + NAD in the cytosol. 13-methyl-trans-tetra-dec-2-enoyl-ACP:NAD+ oxidoreductase (A-specific) (EC 1.3.1.0), encoded by WP_079434692.1 or WP_079437324.1.
- Undecaprenyl-diphospho-N-acetylmuramoyl-(N-acetylglucosamine)-L-alanyl-D-glutamyl-L-lysyl-D-alanyl-D-alanine + ATP + NH3 -> Undecaprenyl-diphospho-N-acetylmuramoyl-(N-acetylglucosamine)-L-alanyl-D-glutaminyl-L-lysyl-D-alanyl-D-alanine + ADP + Phosphate + H+ in the cytosol. Undecaprenyl-diphospho-N-acetylmuramoyl-(N-acetylglucosamine)- (EC 6.3.1.2), encoded by WP_079436356.1.
- 10-methyl-trans-undec-2-enoyl-ACP + NADH + H+ -> 10-methyl-undecanoyl-ACP + NAD in the cytosol. 10-methyl-trans-undec-2-enoyl-ACP:NAD+ oxidoreductase (A-specific) (EC 1.3.1.0), encoded by WP_079434692.1 or WP_079437324.1.
- 6-methyl-trans-hept-2-enoyl-ACP + NADH + H+ -> 6-methyl-heptanoyl-ACP + NAD in the cytosol. 6-methyl-trans-hept-2-enoyl-ACP:NAD+ oxidoreductase (A-specific) (EC 1.3.1.0), encoded by WP_079434692.1 or WP_079437324.1.
- 11-methyl-3-hydroxy-dodecanoyl-ACP <-> 11-methyl-trans-dodec-2-enoyl-ACP + H2O in the cytosol. 11-methyl-3-hydroxy-dodecanoyl-ACP hydro-lyase (EC 4.2.1.0), encoded by WP_079433688.1.
- NADH + H+ + 11-methyl-trans-dodec-2-enoyl-ACP -> 11-methyl-dodecanoyl-ACP + NAD in the cytosol. 11-methyl-trans-dodec-2-enoyl-ACP:NAD+ oxidoreductase (A-specific) (EC 1.3.1.0), encoded by WP_079434692.1 or WP_079437324.1.
- dATP + H+ + GMP <-> dADP + GDP in the cytosol. guanylate kinase (GMP:dATP), encoded by WP_079434421.1.
- NADH + H+ + (2E)-Octenoyl-CoA -> NAD + Octanoyl-CoA in the cytosol. acyl-CoA dehydrogenase (octanoyl-CoA), encoded by WP_079434103.1 or WP_079436456.1 or WP_079437199.1.
- -> RNA transcription in the cytosol. RNA transcription, encoded by (WP_139379728.1 or WP_079432643.1 or WP_079432644.1) and WP_173862656.1 and WP_079435588.1 and WP_079432808.1 and WP_079432672.1 and (WP_139379728.1 or WP_079432643.1 or WP_079432644.1) and WP_079433546.1 and WP_079432900.1.
- (R)-3-hydroxy-cis-dodec-5-enoyl-[acyl-carrier protein] <-> trans-3-cis-5-dodecenoyl-[acyl-carrier protein] + H2O in the cytosol. 3-hydroxyacyl-[acyl-carrier-protein] dehydratase (n-C12:1) (EC 4.2.1.61), encoded by WP_079433688.1.
- 4 Cytochrome c2+ + O2 + 4 H+ -> 4 Cytochrome c3+ + 2 H2O in the cytosol. Ferrocytochrome-c:oxygen oxidoreductase (EC 1.7.2.1, 1.9.3.1), encoded by WP_079435477.1 or WP_079435475.1 or WP_079435474.1.
- H2O2 + 2 H+ + 2 Cytochrome c2+ <-> 2 H2O + 2 Cytochrome c3+ in the cytosol. Ferrocytochrome-c:hydrogen-peroxide oxidoreductase (EC 1.11.1.5), encoded by WP_079437399.1.
- 14-methyl-3-hydroxy-hexa-decanoyl-ACP <-> 14-methyl-trans-hexa-dec-2-enoyl-ACP + H2O in the cytosol. 14-methyl-3-hydroxy-hexa-decanoyl-ACP hydro-lyase (EC 4.2.1.0), encoded by WP_079433688.1.
- NADH + H+ + 14-methyl-trans-hexa-dec-2-enoyl-ACP -> 14-methyl-hexa-decanoyl-ACP + NAD in the cytosol. 14-methyl-trans-hexa-dec-2-enoyl-ACP:NAD+ oxidoreductase (A-specific) (EC 1.3.1.0), encoded by WP_079434692.1 or WP_079437324.1.
- Ala-Leu + H2O -> L-Alanine + L-Leucine in the cytosol. aminopeptidase (EC 3.4.13.18), encoded by WP_216820058.1 or WP_079432901.1 or WP_079436076.1 or WP_079433512.1 or WP_079436938.1.
- (2E)-Tetradecenoyl-CoA + NADH + H+ -> NAD + Myristoyl-CoA in the cytosol. acyl-CoA dehydrogenase (tetradecanoyl-CoA), encoded by WP_079434103.1 or WP_079436456.1 or WP_079437199.1.
- 15-methyl-3-hydroxy-hexa-decanoyl-ACP <-> H2O + 15-methyl-trans-hexa-dec-2-enoyl-ACP in the cytosol. 15-methyl-3-hydroxy-hexa-decanoyl-ACP hydro-lyase (EC 4.2.1.0), encoded by WP_079433688.1.
- 15-methyl-trans-hexa-dec-2-enoyl-ACP + NADH + H+ -> 15-methyl-hexa-decanoyl-ACP + NAD in the cytosol. 15-methyl-trans-hexa-dec-2-enoyl-ACP:NAD+ oxidoreductase (A-specific) (EC 1.3.1.0), encoded by WP_079434692.1 or WP_079437324.1.